One subsystem of Lactobacillus gastricus DSM 16045 (Tjmoutinho/Lactobacillus), a genome-scale metabolic model of Limosilactobacillus gastricus DSM 16045: 12 reactions and 10 genes.
The model file names no subsystems; reactions are grouped by the subsystem or pathway that their identifiers have in BiGG, VMH, KEGG or MetaCyc, so a group may be only a fragment of its pathway.

reaction | equation | compartment | EC | gene rule | PMID
CDP-3,6-dideoxy-D-glucose 2-epimerase | CDPparatose ⇌ CDPtyvelose | cytosol | 5.1.3.10 | 1423749_._3_._peg_._1652 | -
N-Acetyl-D-glucosamine 1-phosphate 1,6-phosphomutase | N-Acetyl-D-glucosamine 6-phosphate ⇌ N-Acetyl-D-glucosamine1-phosphate | cytosol | 5.4.2.3 | 1423749_._3_._peg_._421 | -
UTP:N-acetyl-alpha-D-glucosamine-1-phosphate uridylyltransferase | UTP + N-Acetyl-D-glucosamine1-phosphate ⇌ PPi + UDP-N-acetylglucosamine | cytosol | 2.7.7.23 | (1423749_._3_._peg_._38 and 1423749_._3_._peg_._38) or 1423749_._3_._peg_._55 | -
UDP-N-acetyl-D-glucosamine 2-epimerase | H2O + UDP-N-acetylglucosamine → UDP + N-Acetyl-D-mannosamine | cytosol | 3.2.1.183, 5.1.3.14 | 1423749_._3_._peg_._1652 | -
UDP-N-acetyl-D-glucosamine 4-epimerase | UDP-N-acetylglucosamine ⇌ UDP-N-acetyl-D-galactosamine | cytosol | 5.1.3.2, 5.1.3.7 | 1423749_._3_._peg_._73 | -
UDP-N-acetyl-D-glucosamine 2-epimerase | UDP-N-acetylglucosamine ⇌ UDP-N-acetyl-D-mannosamine | cytosol | 5.1.3.14 | 1423749_._3_._peg_._1652 | -
Phosphoenolpyruvate:UDP-N-acetyl-D-glucosamine 1-carboxyvinyl-transferase | UDP-N-acetylglucosamine + Phosphoenolpyruvate ⇌ Phosphate + UDP-N-acetylglucosamine enolpyruvate | cytosol | 2.5.1.7 | 1423749_._3_._peg_._46 | -
UDP-N-acetylmuramate:NADP+ oxidoreductase | NADP + UDP-MurNAc ⇌ NADPH + H+ + UDP-N-acetylglucosamine enolpyruvate | cytosol | 1.1.1.158, 1.3.1.98 | 1423749_._3_._peg_._362 | -
N-Acetyl-D-glucosamine-6-phosphate amidohydrolase | H2O + N-Acetyl-D-glucosamine 6-phosphate ⇌ Acetate + D-Glucosamine phosphate | cytosol | 3.5.1.25 | 1423749_._3_._peg_._849 | -
D-Glucosamine 1-phosphate 1,6-phosphomutase | D-Glucosamine1-phosphate ⇌ D-Glucosamine phosphate | cytosol | 5.4.2.10 | 1423749_._3_._peg_._365 | -
Acetyl-CoA:D-glucosamine-1-phosphate N-acetyltransferase | Acetyl-CoA + D-Glucosamine1-phosphate → CoA + H+ + N-Acetyl-D-glucosamine1-phosphate | cytosol | 2.3.1.157 | 1423749_._3_._peg_._38 and 1423749_._3_._peg_._38 | -
ATP:D-galacturonate 1-phosphotransferase | ATP + D-Galacturonate ⇌ ADP + H+ + D-Galacturonate 1-phosphate | cytosol | 2.7.1.44 | 1423749_._3_._peg_._1798 | -

Genes: 1423749_._3_._peg_._1652, 1423749_._3_._peg_._73, 1423749_._3_._peg_._421, 1423749_._3_._peg_._849, 1423749_._3_._peg_._362, 1423749_._3_._peg_._46, 1423749_._3_._peg_._38, 1423749_._3_._peg_._1798, 1423749_._3_._peg_._365, 1423749_._3_._peg_._55

Subsystem: Amino sugar and nucleotide sugar metabolism